AGORA2 Escherichia coli TA143: Ascorbate and aldarate metabolism
Organism: Escherichia coli TA143
6 reactions and 4 genes.

1. L-ascorbate 6-phosphate lactonase (ASCBPL), EC 3.1.1.-
   L-ascorbate-6-phosphate + H2O → 3-keto-L-gulonate-6-phosphate + H+  (cytosol)
   Genes: ECMG_RS01115

2. galactarate dehydratase (GALCTD), EC 4.2.1.42
   D-Galactarate → 5-Dehydro-4-deoxy-D-glucarate + H2O  (cytosol)
   Genes: ECMG_RS06415

3. 5-dehydro-4-deoxyglucarate aldolase (GLCRAL), EC 4.1.2.20
   5-Dehydro-4-deoxy-D-glucarate → 2-Hydroxy-3-oxopropanoate + Pyruvate  (cytosol)
   Genes: ECMG_RS06425

4. 2-dehydro-3-deoxyglucarate aldolase (EC 4.1.2.20) (2DH3DGLCA)
   2-Hydroxy-3-oxopropanoate + Pyruvate ⇌ 2-Dehydro-3-deoxy-D-glucarate  (cytosol)
   Genes: ECMG_RS06425

5. glucarate dehydratase (GLCRD), EC 4.2.1.40
   D-glucarate(2-) → 5-Dehydro-4-deoxy-D-glucarate + H2O  (cytosol)
   Genes: ECMG_RS08245

6. D-glucarate hydro-lyase (GLCRHL), EC 4.2.1.40
   D-glucarate(2-) → 2-Dehydro-3-deoxy-D-glucarate + H2O  (cytosol)
   Genes: ECMG_RS08245

Genes: ECMG_RS06425, ECMG_RS01115, ECMG_RS06415, ECMG_RS08245